Glucosinolate biosynthesis in Longicatena caecimuris
Subsystem of 1796635.16 (emmamglass/ProbioticsAndWomensHealth), a genome-scale metabolic model of Longicatena caecimuris. It holds 6 reactions and 1 gene.
The model file names no subsystems; reactions are grouped by the subsystem or pathway that their identifiers have in BiGG, VMH, KEGG or MetaCyc, so a group may be only a fragment of its pathway.
The model names genes by KEGG entries, such as ciu:G4D55_12620. These are probably homologs, not this organism's own genes.

- 2-(2'-Methylthio)ethylmalate <-> 3-(2'-Methylthio)ethylmalate in the cytosol. 2-(2'-methylthio)ethylmalate hydroxymutase (EC 5.4.4.-), encoded by ciu:G4D55_12620.
- 2-(7'-Methylthio)heptylmalate <-> 3-(7'-Methylthio)heptylmalate in the cytosol. 2-(3'-methylthio)heptylmalate hydroxymutase (EC 5.4.4.-), encoded by ciu:G4D55_12620.
- 2-(4'-Methylthio)butylmalate <-> 3-(4'-Methylthio)butylmalate in the cytosol. 2-(3'-methylthio)butylmalate hydroxymutase (EC 5.4.4.-), encoded by ciu:G4D55_12620.
- 2-(5'-Methylthio)pentylmalate <-> 3-(5'-Methylthio)pentylmalate in the cytosol. 2-(3'-methylthio)pentylmalate hydroxymutase (EC 5.4.4.-), encoded by ciu:G4D55_12620.
- 2-(6'-Methylthio)hexylmalate <-> 3-(6'-Methylthio)hexylmalate in the cytosol. 2-(3'-methylthio)hexylmalate hydroxymutase (EC 5.4.4.-), encoded by ciu:G4D55_12620.
- 2-(3'-Methylthio)propylmalate <-> 3-(3'-Methylthio)propylmalate in the cytosol. 2-(3'-methylthio)propylmalate hydroxymutase (EC 5.4.4.-), encoded by ciu:G4D55_12620.